iECNA114_1301 (pascalaldo/bigg_models_data): Threonine and Lysine Metabolism
Organism: an organism or community that the file does not name
19 reactions and 19 genes.

- ATP + L-Aspartate <-> 4-Phospho-L-aspartate + ADP in the cytosol. aspartate kinase (EC 2.7.2.4), encoded by ECNA114_4646 or ECNA114_4079 or ECNA114_4180.
- NADP+ + Phosphate + L-Aspartate 4-semialdehyde <-> 4-Phospho-L-aspartate + H+ + NADPH in the cytosol. aspartate-semialdehyde dehydrogenase (EC 1.2.1.11), encoded by ECNA114_3543.
- NADP+ + L-Allo-threonine <-> L-2-Amino-3-oxobutanoate + H+ + NADPH in the cytosol. L-allo-threonine dehydrogenase (EC 1.1.1.381), encoded by ECNA114_1620.
- L-2-Amino-3-oxobutanoate + H+ -> CO2 + Aminoacetone in the cytosol. L-2-amino-3-oxobutanoate decarboxylation (spontaneous) (EC 1.1.1.381), spontaneous (no gene).
- H+ + NADH + Aminoacetone <-> 1-Aminopropan-2-ol + NAD+ in the cytosol. aminopropanol dehydrogenase reversible (EC 1.1.1.75, 2.3.1.37), encoded by ECNA114_4086.
- NADP+ + L-Homoserine <-> H+ + NADPH + L-Aspartate 4-semialdehyde in the cytosol. homoserine dehydrogenase (NADPH) (EC 1.1.1.3), encoded by ECNA114_4079 or ECNA114_4646.
- Pyruvate + L-Aspartate 4-semialdehyde -> H+ + 2,3-Dihydrodipicolinate + 2 H2O in the cytosol. dihydrodipicolinate synthase, encoded by ECNA114_2563.
- H+ + 2,3-Dihydrodipicolinate + NADPH -> NADP+ + 2,3,4,5-Tetrahydrodipicolinate in the cytosol. dihydrodipicolinate reductase (NADPH) (EC 1.3.1.26), encoded by ECNA114_0016.
- H2O + Succinyl-CoA + 2,3,4,5-Tetrahydrodipicolinate -> CoA + N-Succinyl-2-L-amino-6-oxoheptanedioate in the cytosol. tetrahydrodipicolinate succinylase (EC 2.3.1.117), encoded by ECNA114_0155.
- N-Succinyl-LL-2,6-diaminoheptanedioate + 2-Oxoglutarate <-> L-Glutamate + N-Succinyl-2-L-amino-6-oxoheptanedioate in the cytosol. succinyldiaminopimelate transaminase (EC 2.6.1.17), encoded by ECNA114_3462.
- ATP + L-Homoserine -> ADP + H+ + O-Phospho-L-homoserine in the cytosol. homoserine kinase (EC 2.7.1.39), encoded by ECNA114_4647.
- H2O + O-Phospho-L-homoserine -> Phosphate + L-Threonine in the cytosol. threonine synthase (EC 4.2.3.1), encoded by ECNA114_4648.
- L-Threonine -> Acetaldehyde + Glycine in the cytosol. Threonine aldolase, encoded by ECNA114_2624 or ECNA114_0812.
- H2O + L-Threonine O-3-phosphate -> L-Threonine + Phosphate in the periplasm. phospho-L-threonine phosphatase (periplasmic) (EC 3.1.3), encoded by ECNA114_4227.
- N-Succinyl-LL-2,6-diaminoheptanedioate + H2O -> Succinate + LL-2,6-Diaminoheptanedioate in the cytosol. succinyl-diaminopimelate desuccinylase (EC 3.5.1.18), encoded by ECNA114_2556.
- LL-2,6-Diaminoheptanedioate <-> meso-2,6-Diaminoheptanedioate in the cytosol. diaminopimelate epimerase (EC 5.1.1.7), encoded by ECNA114_3946.
- meso-2,6-Diaminoheptanedioate + H+ -> L-Lysine + CO2 in the cytosol. diaminopimelate decarboxylase (EC 4.1.1.20), encoded by ECNA114_2898.
- H+ + L-Lysine -> 1,5-Diaminopentane + CO2 in the cytosol. lysine decarboxylase (EC 4.1.1.18), encoded by ECNA114_0176.
- L-Allo-threonine -> Glycine + Acetaldehyde in the cytosol. L-allo-Threonine Aldolase, encoded by ECNA114_2624 or ECNA114_0812.

Genes: ECNA114_4086, ECNA114_3543, ECNA114_4646, ECNA114_4079, ECNA114_4180, ECNA114_1620, ECNA114_2898, ECNA114_3946, ECNA114_0016, ECNA114_2563, ECNA114_4647, ECNA114_0176, ECNA114_4227, ECNA114_2556, ECNA114_3462, ECNA114_0155, ECNA114_2624, ECNA114_0812, ECNA114_4648